Ubiquinone and other terpenoid-quinone biosynthesis in Parvularcula bermudensis (strain ATCC BAA-594 / HTCC2503 / KCTC 12087)
Subsystem of Path2Models BMID000000141572, a genome-scale metabolic model of Parvularcula bermudensis (strain ATCC BAA-594 / HTCC2503 / KCTC 12087). It holds 20 reactions and 18 genes.
The model assigns no subsystems; reactions are grouped by the KEGG pathway of their KEGG reaction, so a group may be only a fragment of its pathway. Arrows are two-way because the pipeline did not curate directions.

- H(+) + 2-methoxy-6-(all-trans-octaprenyl)phenol + S-adenosyl-L-homocysteine <=> S-adenosyl-L-methionine + 3-(all-trans-octaprenyl)benzene-1,2-diol in the intracellular. S-adenosyl-L-methionine:3-(all-trans-octaprenyl)benzene-1,2-diol 2-O-methyltransferase (EC 2.1.1.222, 2.1.1.64), encoded by PB2503_12769 or MetaCyc_GI0G_2460_MONOMER.
- 3-(all-trans-octaprenyl)benzene-1,2-diol + H2O + NADP(+) <=> H(+) + 2-octaprenylphenol + dioxygen + NADPH in the intracellular. R04987 (EC 1.14.13.-), encoded by PB2503_04622 or MetaCyc_GI0G_834_MONOMER.
- H(+) + 4-hydroxy-3-octaprenylbenzoate <=> CO(2) + 2-octaprenylphenol in the intracellular. 3-octaprenyl-4-hydroxybenzoate carboxy-lyase (EC 4.1.1.-), encoded by PB2503_02177 or PB2503_11759 or MetaCyc_GI0G_2257_MONOMER.
- H(+) + 4-Hydroxy-3-polyprenylbenzoate <=> CO(2) + 2-Polyprenylphenol in the intracellular. 4-hydroxy-3-polyprenylbenzoate carboxy-lyase (EC 4.1.1.-), encoded by PB2503_02177 or PB2503_11759.
- H2O + NADP(+) + 2-Polyprenyl-6-hydroxyphenol <=> H(+) + dioxygen + 2-Polyprenylphenol + NADPH in the intracellular. 2-polyprenylphenol,NADPH:oxygen oxidoreductase (6-hydroxylating), encoded by PB2503_04622.
- H2O + NADP(+) + 2-Polyprenyl-3-methyl-5-hydroxy-6-methoxy-1,4-benzoquinone <=> H(+) + dioxygen + NADPH + 2-Polyprenyl-3-methyl-6-methoxy-1,4-benzoquinone in the intracellular. R08775 (EC 1.14.13.-), encoded by PB2503_09314.
- S-adenosyl-L-homocysteine + 2-Polyprenyl-3-methyl-6-methoxy-1,4-benzoquinone <=> S-adenosyl-L-methionine + 2-Polyprenyl-6-methoxy-1,4-benzoquinone in the intracellular. R08774 (EC 2.1.1.201), encoded by PB2503_04617.
- H2O + 2-Polyprenyl-6-methoxy-1,4-benzoquinone <=> dioxygen + 2-Polyprenyl-6-methoxyphenol in the intracellular. R08773 (EC 1.14.13.-), encoded by PB2503_04142.
- H(+) + S-adenosyl-L-homocysteine + 2-Polyprenyl-6-methoxyphenol <=> S-adenosyl-L-methionine + 2-Polyprenyl-6-hydroxyphenol in the intracellular. S-adenosyl-L-methionine:3-polyprenylcatechol 1-O-methyltransferase (EC 2.1.1.222), encoded by PB2503_12769.
- S-adenosyl-L-homocysteine + Ubiquinone <=> S-adenosyl-L-methionine + 2-Polyprenyl-3-methyl-5-hydroxy-6-methoxy-1,4-benzoquinone in the intracellular. R08781 (EC 2.1.1.114, 2.1.1.64), encoded by PB2503_12769.
- H(+) + S-adenosyl-L-homocysteine + Ubiquinone-8 <=> S-adenosyl-L-methionine + 5-hydroxy-6-methoxy-3-methyl-2-octaprenyl-1,4-benzoquinone in the intracellular. R05614 (EC 2.1.1.64), encoded by PB2503_12769.
- H(+) + Phylloquinone + S-adenosyl-L-homocysteine <=> S-adenosyl-L-methionine + demethylphylloquinone in the intracellular. R06859 (EC 2.1.1.163), encoded by PB2503_04617.
- H(+) + S-adenosyl-L-homocysteine + Menaquinone <=> S-adenosyl-L-methionine + 2-Demethylmenaquinone in the intracellular. S-adenosyl-L-methione:demethylmenaquinone methyltransferase (EC 2.1.1.163), encoded by PB2503_04617.
- H(+) + S-adenosyl-L-homocysteine + 2-Octaprenyl-3-methyl-6-methoxy-1,4-benzoquinone <=> S-adenosyl-L-methionine + 6-methoxy-2-octaprenyl-1,4-benzoquinone in the intracellular. methyltransferase (EC 2.1.1.163, 2.1.1.201), encoded by PB2503_04617.
- 2-methoxy-6-(all-trans-octaprenyl)phenol + dioxygen + NADPH <=> 6-methoxy-2-octaprenyl-1,4-benzoquinone + H2O + NADP(+) in the intracellular. R04989 (EC 1.14.13.-), encoded by PB2503_04142.
- H(+) + H2O + NADP(+) + 2-Hexaprenyl-3-methyl-5-hydroxy-6-methoxy-1,4-benzoquinone <=> H(+) + dioxygen + NADPH + 2-Hexaprenyl-3-methyl-6-methoxy-1,4-benzoquinone in the intracellular. R04984 (EC 1.14.13.-), encoded by PB2503_09314.
- 2-oxoglutarate + L-tyrosine zwitterion <=> 3-(4-hydroxyphenyl)pyruvate + L-glutamate in the intracellular. L-tyrosine:2-oxoglutarate aminotransferase (EC 2.6.1.1, 2.6.1.5, 2.6.1.57, 2.6.1.9), encoded by PB2503_00807 or PB2503_02802 or PB2503_08454 or PB2503_07814 or MetaCyc_GI0G_1465_MONOMER.
- H(+) + diphosphate(3-) + 4-Hydroxy-3-polyprenylbenzoate <=> 4-hydroxybenzoate + all-trans-Polyprenyl diphosphate in the intracellular. Polyisopentenylpyrolinate:4-hydroxybenzoate nonaprenyltransferase (EC 2.5.1.-, 2.5.1.39), encoded by PB2503_01907.
- 4-hydroxybenzoate + all-trans-Octaprenyl diphosphate <=> diphosphate(3-) + 4-hydroxy-3-octaprenylbenzoate in the intracellular. all-trans-octaprenyl-diphosphate:4-hydroxybenzoate 3-octaprenyltransferase (EC 2.5.1.-, 2.5.1.39), encoded by PB2503_01907 or MetaCyc_GI0G_289_MONOMER.
- diphosphate(3-) + AMP + 4-coumaroyl-CoA <=> CoA + ATP + trans-4-coumarate in the intracellular. 4-Coumarate:CoA ligase (AMP-forming) (EC 6.2.1.12), encoded by MetaCyc_GI0G_979_MONOMER.

Genes: PB2503_12769, MetaCyc_GI0G_2460_MONOMER, PB2503_04622, MetaCyc_GI0G_834_MONOMER, PB2503_02177, PB2503_11759, MetaCyc_GI0G_2257_MONOMER, PB2503_01907, MetaCyc_GI0G_289_MONOMER, PB2503_04617, PB2503_09314, PB2503_04142, PB2503_00807, PB2503_02802, PB2503_08454, PB2503_07814, MetaCyc_GI0G_1465_MONOMER, MetaCyc_GI0G_979_MONOMER